# Cardiolipin Biosynthesis CL(i-14:0/i-15:0/a-17:0/i-13:0) (SMP0062681, PW063636)

Organism: Homo sapiens
Category: Disease

## Summary
Cardiolipin (CL) is an important component of the inner mitochondrial membrane where it constitutes about 20% of the total lipid composition. It is essential for the optimal function of numerous enzymes that are involved in mitochondrial energy metabolism. (Wikipedia) Cardiolipin biosynthesis occurs mainly in the mitochondria, but there also exists an alternative synthesis route for CDP-diacylglycerol that takes place in the endoplasmic reticulum. This second route may supplement this pathway. All membrane-localized enzymes are coloured dark green in the image. First, dihydroxyacetone phosphate (or glycerone phosphate) from glycolysis is used by the cytosolic enzyme glycerol-3-phosphate dehydrogenase [NAD(+)] to synthesize sn-glycerol 3-phosphate. Second, the mitochondrial outer membrane enzyme glycerol-3-phosphate acyltransferase esterifies an acyl-group to the sn-1 position of sn-glycerol 3-phosphate to form 1-acyl-sn-glycerol 3-phosphate (lysophosphatidic acid or LPA). Third, the enzyme 1-acyl-sn-glycerol-3-phosphate acyltransferase converts LPA into phosphatidic acid (PA or 1,2-diacyl-sn-glycerol 3-phosphate) by esterifying an acyl-group to the sn-2 position of the glycerol backbone. PA is then transferred to the inner mitochondrial membrane to continue cardiolipin synthesis. Fourth, magnesium-dependent phosphatidate cytidylyltransferase catalyzes the conversion of PA into CDP-diacylglycerol. Fifth, CDP-diacylglycerol--glycerol-3-phosphate 3-phosphatidyltransferase synthesizes phosphatidylglycerophosphate (PGP). Sixth, phosphatidylglycerophosphatase and protein-tyrosine phosphatase dephosphorylates PGP to form phosphatidylglycerol (PG). Last, cardiolipin synthase catalyzes the synthesis of cardiolipin by transferring a phosphatidyl group from a second CDP-diacylglycerol to PG. It requires a divalent metal cation cofactor. Newly synthesized cardiolipins undergo remodeling, a process carried out by the enzyme tafazzin. A mutated tafazzin gene disrupts this post-synthetic remodeling and causes Barth syndrome (BTHS), an X-linked human disease (PMID: 16973164). BTHS patients seem to lack acyl specificity and consequently, many potential cardiolipin species can exist (PMID: 16226238).

## Proteins
Phosphatidate cytidylyltransferase 2 (CDS2, O95674); Cardiolipin synthase (CRLS1, Q9UJA2); CDP-diacylglycerol--glycerol-3-phosphate 3-phosphatidyltransferase, mitochondrial (PGS1, Q32NB8); Glycerol-3-phosphate acyltransferase 1, mitochondrial (GPAM, Q9HCL2); Glycerol-3-phosphate dehydrogenase [NAD(+)], cytoplasmic (GPD1, P21695); Phosphatidylglycerophosphatase and protein-tyrosine phosphatase 1 (PTPMT1, Q8WUK0); 1-acyl-sn-glycerol-3-phosphate acyltransferase epsilon (AGPAT5, Q9NUQ2)

## Metabolites
CDP-DG(a-17:0/i-13:0); CDP-DG(i-14:0/i-15:0); CL(i-14:0/i-15:0/a-17:0/i-13:0); Coenzyme A; Cytidine monophosphate; Cytidine triphosphate; Dihydroxyacetone phosphate; Glycerol 3-phosphate; Hydrogen Ion; Isopentadecanoyl-CoA; Isotetradecanoyl-CoA; LPA(i-14:0/0:0); NAD; NADH; PA(i-14:0/i-15:0); PG(i-14:0/i-15:0); PGP(i-14:0/i-15:0); Phosphate; Pyrophosphate; Water

## Steps
1. NADH + Dihydroxyacetone phosphate + Hydrogen Ion => NAD + Glycerol 3-phosphate; catalysed by Glycerol-3-phosphate dehydrogenase [NAD(+)], cytoplasmic (GPD1)
2. Isotetradecanoyl-CoA + Glycerol 3-phosphate => Coenzyme A + LPA(i-14:0/0:0); catalysed by Glycerol-3-phosphate acyltransferase 1, mitochondrial (GPAM)
3. LPA(i-14:0/0:0) + Isopentadecanoyl-CoA => Coenzyme A + PA(i-14:0/i-15:0); catalysed by 1-acyl-sn-glycerol-3-phosphate acyltransferase epsilon (AGPAT5)
4. Cytidine triphosphate + PA(i-14:0/i-15:0) => CDP-DG(i-14:0/i-15:0) + Pyrophosphate; catalysed by Phosphatidate cytidylyltransferase 2 (CDS2); EC 2.7.7.41
5. CDP-DG(i-14:0/i-15:0) + Glycerol 3-phosphate => PGP(i-14:0/i-15:0) + Cytidine monophosphate; catalysed by CDP-diacylglycerol--glycerol-3-phosphate 3-phosphatidyltransferase, mitochondrial (PGS1); EC 2.7.8.5
6. PGP(i-14:0/i-15:0) + Water => PG(i-14:0/i-15:0) + Phosphate; catalysed by Phosphatidylglycerophosphatase and protein-tyrosine phosphatase 1 (PTPMT1)
7. PG(i-14:0/i-15:0) + CDP-DG(a-17:0/i-13:0) => Cytidine monophosphate + CL(i-14:0/i-15:0/a-17:0/i-13:0); catalysed by Cardiolipin synthase (CRLS1)

## Linked pathways
Glycolysis via Dihydroxyacetone phosphate

## References
PMID 16678169, PMID 21173190, PMID 22409430, PMID 18238778, PMID 16460752, PMID 24549054, PMID 7772607, PMID 14702039, PMID 17974005